One subsystem of Path2Models BMID000000140769, a genome-scale metabolic model of Shigella flexneri 2a str. 2457T: 37 reactions and 42 genes.
The model assigns no subsystems; reactions are grouped by the KEGG pathway of their KEGG reaction, so a group may be only a fragment of its pathway. Arrows are two-way because the pipeline did not curate directions.

1. ATP:L-aspartate 4-phosphotransferase, EC 2.7.2.4
   ATP + L-aspartate(1-) <=> 4-phosphonato-L-aspartic acid(2-) + ADP  (intracellular)
   Genes: S0002 or S3550 or S3729 or MetaCyc_METL_MONOMER or MetaCyc_THRA_MONOMER or MetaCyc_LYSC_MONOMER

2. L-Aspartate-4-semialdehyde:NADP+ oxidoreductase (phosphorylating), EC 1.2.1.11
   H(+) + 4-phosphonato-L-aspartic acid(2-) + NADPH <=> L-aspartate 4-semialdehyde + NADP(+) + phosphate  (intracellular)
   Genes: S4307 or MetaCyc_ASD_MONOMER

3. L-Homoserine:NAD+ oxidoreductase, EC 1.1.1.3
   H(+) + NADH(2-) + L-aspartate 4-semialdehyde <=> L-homoserine zwitterion + NAD(+)  (intracellular)
   Genes: S0002 or S3729

4. L-homoserine:NADP+ oxidoreductase, EC 1.1.1.3
   H(+) + L-aspartate 4-semialdehyde + NADPH <=> L-homoserine zwitterion + NADP(+)  (intracellular)
   Genes: S0002 or S3729 or MetaCyc_METL_MONOMER or MetaCyc_THRA_MONOMER

5. Succinyl-CoA:L-homoserine O-succinyltransferase, EC 2.3.1.46
   CoA + O-succinyl-L-homoserinate(1-) <=> L-homoserine zwitterion + succinyl-CoA(5-)  (intracellular)
   Genes: S3651

6. Methylthioadenosine methylthioribohydrolase, EC 3.2.2.16, 3.2.2.9
   adenine + 5-S-methyl-5-thio-alpha-D-ribofuranose <=> 5'-S-methyl-5'-thioadenosine + H2O  (intracellular)
   Genes: S0154

7. S-adenosylmethioninamine:putrescine 3-aminopropyltransferase, EC 2.5.1.16
   H(+) + spermidine(3+) + 5'-S-methyl-5'-thioadenosine <=> putrescine + S-adenosylmethioninaminium  (intracellular)
   Genes: S0120 or MetaCyc_SPEE_MONOMER

8. S-adenosyl-L-methionine carboxy-lyase [(5-deoxy-5-adenosyl)(3-aminopropyl)methylsulfonium-forming], EC 4.1.1.50
   H(+) + S-adenosyl-L-methionine <=> CO(2) + S-adenosylmethioninaminium  (intracellular)
   Genes: S0119 or MetaCyc_SPED_MONOMER

9. S-adenosylmethioninamine:spermidine 3-aminopropyltransferase, EC 2.5.1.16, 2.5.1.22
   H(+) + 5'-S-methyl-5'-thioadenosine + spermine(4+) <=> spermidine(3+) + S-adenosylmethioninaminium  (intracellular)
   Genes: S0120

10. L-cystathionine L-homocysteine-lyase (deaminating; pyruvate-forming), EC 4.4.1.8
   H2O + L-cystathionine dizwitterion <=> homocysteine zwitterion + NH4(+) + pyruvate  (intracellular)
   Genes: S1779 or S3256 or MetaCyc_METC_MONOMER

11. 5-Methyltetrahydrofolate:L-homocysteine S-methyltransferase, EC 2.1.1.13, 2.1.1.14
   L-methionine zwitterion + (6S)-5,6,7,8-tetrahydrofolate <=> homocysteine zwitterion + 5-methyltetrahydrofolate(2-)  (intracellular)
   Genes: S3645 or S3848 or MetaCyc_METH_MONOMER

12. 5-Methyltetrahydropteroyltri-L-glutamate:L-homocysteine S-methyltransferase, EC 2.1.1.14
   homocysteine zwitterion + 5-methyltetrahydropteroyltri-L-glutamate(4-) <=> tetrahydropteroyltri-L-glutamate(4-) + L-methionine zwitterion  (intracellular)
   Genes: S3848 or S3645 or MetaCyc_METE_MONOMER

13. R07396, EC 2.6.1.2, 2.6.1.42, 2.6.1.5, 2.6.1.57, 2.6.1.6, 2.6.1.73
   4-methylthio-2-oxobutanoate + L-glutamate <=> 2-oxoglutarate + L-methionine zwitterion  (intracellular)
   Genes: S3579

14. L-cysteate:2-oxoglutarate aminotransferase, EC 2.6.1.1
   2-oxoglutarate + L-cysteate(1-) <=> 3-sulfonatopyruvate(2-) + L-glutamate  (intracellular)
   Genes: S0989

15. 3-sulfino-L-alanine:2-oxoglutarate aminotransferase, EC 2.6.1.-, 2.6.1.1
   2-oxoglutarate + 3-sulfino-L-alanine <=> 3-sulfinyl-pyruvate + L-glutamate  (intracellular)
   Genes: S0989

16. L-Cysteine:2-oxoglutarate aminotransferase, EC 2.6.1.1, 2.6.1.3
   2-oxoglutarate + L-cysteine zwitterion <=> 3-mercaptopyruvate + L-glutamate  (intracellular)
   Genes: S0989

17. L-cysteine:2-oxoglutarate aminotransferase, EC 2.6.1.1
   2-oxoglutarate + L-cysteine zwitterion <=> 3-mercaptopyruvate + glutamate(1-)  (intracellular)
   Genes: S0989

18. ATP:L-methionine S-adenosyltransferase, EC 2.5.1.6
   H2O + ATP + L-methionine zwitterion <=> diphosphate(3-) + S-adenosyl-L-methionine + phosphate  (intracellular)
   Genes: S3137 or MetaCyc_METK_MONOMER

19. S-Adenosyl-L-methionine:DNA (cytosine-5-)-methyltransferase, EC 2.1.1.37
   H(+) + a DNA 5-methylcytosine + S-adenosyl-L-homocysteine <=> DNA-Cytosines + S-adenosyl-L-methionine  (intracellular)
   Genes: S2100 or MetaCyc_DCM_MONOMER

20. S-Adenosyl-L-methionine:L-homocysteine S-methyltransferase, EC 2.1.1.-, 2.1.1.10
   H(+) + S-adenosyl-L-homocysteine + L-methionine zwitterion <=> homocysteine zwitterion + S-adenosyl-L-methionine  (intracellular)
   Genes: S3645 or S3848

21. S-(5-deoxy-D-ribos-5-yl)-L-homocysteine homocysteine-lyase [(4S)-4,5-dihydroxypentan-2,3-dione-forming], EC 4.4.1.21
   homocysteine zwitterion + (S)-4,5-dihydroxypentane-2,3-dione <=> S-(5-deoxy-D-ribos-5-yl)-L-homocysteine zwitterion  (intracellular)
   Genes: S2901 or MetaCyc_YGAG_MONOMER

22. S-Adenosyl-L-homocysteine homocysteinylribohydrolase, EC 3.2.2.9
   adenine + S-(5-deoxy-D-ribos-5-yl)-L-homocysteine zwitterion <=> S-adenosyl-L-homocysteine + H2O  (intracellular)
   Genes: S0154 or MetaCyc_PFS_MONOMER

23. O4-succinyl-L-homoserine:hydrogen sulfide S-(3-amino-3-carboxypropyl)transferase, EC 2.5.1.-, 2.5.1.48, 4.2.99.9
   O-succinyl-L-homoserinate(1-) + hydrogen sulfide <=> homocysteine zwitterion + succinate(2-)  (intracellular)
   Genes: S3730

24. O-acetyl-L-homoserine acetate-lyase (L-homocysteine forming), EC 2.5.1.49
   H(+) + thioredoxin + trioxidosulfanidosulfate(1-) + O-acetyl-L-homoserine zwitterion <=> homocysteine zwitterion + thioredoxin disulfide + acetate + HSO(3)(-)  (intracellular)
   Genes: S3730

25. O3-acetyl-L-serine:hydrogen-sulfide 2-amino-2-carboxyethyltransferase, EC 2.5.1.47, 2.5.1.49, 2.5.1.65, 4.2.99.8
   acetate + L-cysteine zwitterion <=> O-acetyl-L-serine zwitterion + hydrogen sulfide  (intracellular)
   Genes: S2615 or S2622 or MetaCyc_CYSM_MONOMER or MetaCyc_CYSK_MONOMER

26. acetyl-CoA:L-serine O-acetyltransferase, EC 2.3.1.30
   CoA + O-acetyl-L-serine zwitterion <=> acetyl-CoA(4-) + L-serine  (intracellular)
   Genes: S4122 or MetaCyc_CYSE_MONOMER

27. L-Serine hydro-lyase, EC 4.3.1.17
   2-aminoacrylic acid + H2O <=> L-serine  (intracellular)
   Genes: S1529 or S3006 or S3363

28. O3-Acetyl-L-serine acetate-lyase (adding hydrogen sulfide), EC 2.5.1.47, 2.5.1.48
   H(+) + S-sulfo-L-cysteine + acetate <=> trioxidosulfanidosulfate(1-) + O-acetyl-L-serine zwitterion  (intracellular)
   Genes: S2622

29. D-cysteine sulfide-lyase (deaminating; pyruvate-forming), EC 4.4.1.15
   H2O + D-cysteine zwitterion <=> H(+) + NH4(+) + pyruvate + hydrogen sulfide  (intracellular)
   Genes: S2058

30. L-Cysteine hydrogen-sulfide-lyase (deaminating; pyruvate-forming), EC 4.1.99.1, 4.4.1.1, 4.4.1.8
   H2O + L-cysteine zwitterion <=> H(+) + NH4(+) + pyruvate + hydrogen sulfide  (intracellular)
   Genes: S1779 or S3256

31. O-acetyl-L-homoserine:hydrogen sulfide S-(3-amino-3-carboxypropyl)transferase, EC 2.5.1.49, 4.2.99.10, 4.2.99.8
   O-acetyl-L-homoserine zwitterion + hydrogen sulfide <=> homocysteine zwitterion + acetate  (intracellular)
   Genes: S3730

32. O-Acetyl-L-homoserine succinate-lyase (adding cysteine), EC 2.5.1.48, 2.5.1.49, 4.2.99.9
   H(+) + acetate + L-cystathionine dizwitterion <=> L-cysteine zwitterion + O-acetyl-L-homoserine zwitterion  (intracellular)
   Genes: S3730 or MetaCyc_METB_MONOMER

33. O-Succinyl-L-homoserine succinate-lyase (adding cysteine), EC 2.5.1.48, 4.2.99.9
   H(+) + succinate(2-) + L-cystathionine dizwitterion <=> L-cysteine zwitterion + O-succinyl-L-homoserinate(1-)  (intracellular)
   Genes: S3730 or MetaCyc_METB_MONOMER

34. O-Succinyl-L-homoserine succinate-lyase (deaminating; 2-oxobutanoate-forming), EC 2.5.1.48, 4.2.99.9
   H(+) + H2O + O-succinyl-L-homoserinate(1-) <=> 2 H(+) + NH4(+) + 2-oxobutanoate + succinate(2-)  (intracellular)
   Genes: S3730 or MetaCyc_METB_MONOMER

35. L-Cystine L-Cysteine-lyase (deaminating), EC 4.4.1.1, 4.4.1.8
   H2O + L-cystine zwitterion <=> NH4(+) + pyruvate + 3-disulfanyl-L-alanine zwitterion  (intracellular)
   Genes: S1779 or S3256

36. L-Methionine:oxygen oxidoreductase (deaminating), EC 1.4.3.2
   H2O + dioxygen + L-methionine zwitterion <=> NH4(+) + hydrogen peroxide + 4-methylthio-2-oxobutanoate  (intracellular)
   Genes: S3579

37. Trimethylaminoacetate:L-homosysteine S-methyltransferase, EC 2.1.1.5
   homocysteine zwitterion + betaine <=> N,N-dimethylglycine zwitterion + L-methionine zwitterion  (intracellular)
   Genes: S3645 or S3848

Subsystem: Cysteine and methionine metabolism